# Cardiolipin Biosynthesis CL(20:4(5Z,8Z,11Z,14Z)/16:0/16:1(9Z)/16:0) (SMP0233476)

Organism: Homo sapiens
Category: Metabolite Pathway / Metabolic

## Summary
Cardiolipin (CL) is an important component of the inner mitochondrial membrane where it constitutes about 20% of the total lipid composition. It is essential for the optimal function of numerous enzymes that are involved in mitochondrial energy metabolism (Wikipedia). Cardiolipin biosynthesis occurs mainly in the mitochondria, but there also exists an alternative synthesis route for CDP-diacylglycerol that takes place in the endoplasmic reticulum. This second route may supplement this pathway. All membrane-localized enzymes are coloured dark green in the image. First, dihydroxyacetone phosphate (or glycerone phosphate) from glycolysis is used by the cytosolic enzyme glycerol-3-phosphate dehydrogenase [NAD(+)] to synthesize sn-glycerol 3-phosphate. Second, the mitochondrial outer membrane enzyme glycerol-3-phosphate acyltransferase esterifies an acyl-group to the sn-1 position of sn-glycerol 3-phosphate to form 1-acyl-sn-glycerol 3-phosphate (lysophosphatidic acid or LPA). Third, the enzyme 1-acyl-sn-glycerol-3-phosphate acyltransferase converts LPA into phosphatidic acid (PA or 1,2-diacyl-sn-glycerol 3-phosphate) by esterifying an acyl-group to the sn-2 position of the glycerol backbone. PA is then transferred to the inner mitochondrial membrane to continue cardiolipin synthesis. Fourth, magnesium-dependent phosphatidate cytidylyltransferase catalyzes the conversion of PA into CDP-diacylglycerol. Fifth, CDP-diacylglycerol--glycerol-3-phosphate 3-phosphatidyltransferase synthesizes phosphatidylglycerophosphate (PGP). Sixth, phosphatidylglycerophosphatase and protein-tyrosine phosphatase dephosphorylates PGP to form phosphatidylglycerol (PG). Last, cardiolipin synthase catalyzes the synthesis of cardiolipin by transferring a phosphatidyl group from a second CDP-diacylglycerol to PG. It requires a divalent metal cation cofactor.

## Proteins
Glycerol-3-phosphate dehydrogenase [NAD(+)], cytoplasmic (GPD1, P21695); 1-Acyl-sn-glycerol-3-phosphate acyltransferase epsilon (AGPAT5, Q9NUQ2); Phosphatidate cytidylyltransferase 2 (CDS2, O95674); CDP-diacylglycerol--glycerol-3-phosphate 3-phosphatidyltransferase, mitochondrial (PGS1, Q32NB8); Phosphatidylglycerophosphatase and protein-tyrosine phosphatase 1 (PTPMT1, Q8WUK0); Cardiolipin synthase (CRLS1, Q9UJA2); Glycerol-3-phosphate acyltransferase

## Genes in the diagram
GPAM

## Metabolites
Arachidonyl-CoA; CDP-DG(16:1(9Z)/16:0); CDP-DG(20:4(5Z,8Z,11Z,14Z)/16:0); Coenzyme A; Cytidine monophosphate; Cytidine triphosphate; Dihydroxyacetone phosphate; Glycerol 3-phosphate; Hydrogen Ion; LysoPA(20:4(5Z,8Z,11Z,14Z)/0:0); NAD; NADH; PA(20:4(5Z,8Z,11Z,14Z)/16:0); PG(16:0/16:0); PGP(20:4(5Z,8Z,11Z,14Z)/16:0); Phosphate; Pyrophosphate; Water

## Reactions among these elements
1. Cytidine triphosphate + PA(20:4(5Z,8Z,11Z,14Z)/16:0) => Pyrophosphate + CDP-DG(20:4(5Z,8Z,11Z,14Z)/16:0); catalyst: Phosphatidate cytidylyltransferase 2 (CDS2)
2. Dihydroxyacetone phosphate + NADH => Glycerol 3-phosphate + NAD; catalyst: Glycerol-3-phosphate dehydrogenase [NAD(+)], cytoplasmic (GPD1)
3. CDP-DG(20:4(5Z,8Z,11Z,14Z)/16:0) + Glycerol 3-phosphate => PGP(20:4(5Z,8Z,11Z,14Z)/16:0) + Cytidine monophosphate; catalyst: CDP-diacylglycerol--glycerol-3-phosphate 3-phosphatidyltransferase, mitochondrial (PGS1)
4. Arachidonyl-CoA + Glycerol 3-phosphate => Coenzyme A + LysoPA(20:4(5Z,8Z,11Z,14Z)/0:0); catalyst: Glycerol-3-phosphate acyltransferase (GPAM)

## References
PMID 16678169, PMID 21173190, PMID 22409430, PMID 16460752, PMID 24549054, PMID 7772607, PMID 14702039, PMID 17974005